694055.4 (emmamglass/ProbioticsAndWomensHealth): alpha-Linolenic acid metabolism
Organism: Ornithinibacillus contaminans
3 reactions and 3 genes.
The model file names no subsystems; reactions are grouped by the subsystem or pathway that their identifiers have in BiGG, VMH, KEGG or MetaCyc, so a group may be only a fragment of its pathway.
Gene identifiers with a prefix, such as vim:GWK91_06955, appear to be sequence matches in KEGG and can belong to other species.

1. rxn07689, EC 2.3.1.16
   (+)-7-Isojasmonic acid CoA + Acetyl-CoA <-> 3-Oxo-OPC4-CoA + CoA  (cytosol)
   Genes: vim:GWK91_06955 or oih:OB2394 or pmar:B0X71_02380

2. rxn07681, EC 2.3.1.16
   OPC6-CoA + Acetyl-CoA <-> 3-Oxo-OPC8-CoA + CoA  (cytosol)
   Genes: vim:GWK91_06955 or oih:OB2394 or pmar:B0X71_02380

3. rxn07685, EC 2.3.1.16
   OPC4-CoA + Acetyl-CoA <-> 3-Oxo-OPC6-CoA + CoA  (cytosol)
   Genes: vim:GWK91_06955 or oih:OB2394 or pmar:B0X71_02380

Genes: vim:GWK91_06955, oih:OB2394, pmar:B0X71_02380